Biosynthesis of secondary metabolites - Methylobacterium radiotolerans (part 1 of 3)
KEGG pathway mrd01110
Organism: Methylobacterium radiotolerans (Prokaryotes > Bacteria > Alphaproteobacteria > Methylobacterium)
Genes are placed on KEGG's reference pathway by orthology. The organism may not use every step.
Class: Pathway map

Valine/isoleucine biosynthesis, pyruvate => valine / 2-oxobutanoate => isoleucine (module M00019, complete in this genome)
(1) Pyruvate <=> (S)-2-Acetolactate. (S)-2-Acetolactate + CO2 <=> 2 Pyruvate (R00226, EC 2.2.1.6). Catalysed by acetolactate synthase I/II/III large subunit: Mrad2831_0336, Mrad2831_0899, Mrad2831_2117, Mrad2831_2397, Mrad2831_5323; acetolactate synthase I/III small subunit: Mrad2831_5324.
(2) (S)-2-Acetolactate <=> 3-Hydroxy-3-methyl-2-oxobutanoic acid (R05071, EC 1.1.1.86). Catalysed by ketol-acid reductoisomerase: Mrad2831_5327.
(3) 3-Hydroxy-3-methyl-2-oxobutanoic acid <=> (R)-2,3-Dihydroxy-3-methylbutanoate. (R)-2,3-Dihydroxy-3-methylbutanoate + NADP+ <=> 3-Hydroxy-3-methyl-2-oxobutanoic acid + NADPH + H+ (R04440, EC 1.1.1.86). Catalysed by ketol-acid reductoisomerase: Mrad2831_5327.
  Alternative to steps 2-3: (S)-2-Acetolactate => (R)-2,3-Dihydroxy-3-methylbutanoate. (R)-2,3-Dihydroxy-3-methylbutanoate + NADP+ <=> (S)-2-Acetolactate + NADPH + H+ (R04439, EC 1.1.1.86). Catalysed by ketol-acid reductoisomerase: Mrad2831_5327.
(4) (R)-2,3-Dihydroxy-3-methylbutanoate <=> 3-Methyl-2-oxobutanoic acid. (R)-2,3-Dihydroxy-3-methylbutanoate <=> 3-Methyl-2-oxobutanoic acid + H2O (R04441, EC 4.2.1.9). Catalysed by dihydroxy-acid dehydratase: Mrad2831_2848, Mrad2831_2924.
(5) 3-Methyl-2-oxobutanoic acid <=> L-Valine. L-Valine + 2-Oxoglutarate <=> 3-Methyl-2-oxobutanoic acid + L-Glutamate (R01214, EC 2.6.1.42). Catalysed by branched-chain amino acid aminotransferase: Mrad2831_1636, Mrad2831_5588.
(6) New starting compound: 2-Oxobutanoate <=> (S)-2-Aceto-2-hydroxybutanoate. Pyruvate + 2-Oxobutanoate <=> (S)-2-Aceto-2-hydroxybutanoate + CO2 (R08648, EC 2.2.1.6). Catalysed by acetolactate synthase I/II/III large subunit: Mrad2831_0336, Mrad2831_0899, Mrad2831_2117, Mrad2831_2397, Mrad2831_5323; acetolactate synthase I/III small subunit: Mrad2831_5324.
(7) (S)-2-Aceto-2-hydroxybutanoate <=> (R)-3-Hydroxy-3-methyl-2-oxopentanoate (R05069, EC 1.1.1.86). Catalysed by ketol-acid reductoisomerase: Mrad2831_5327.
(8) (R)-3-Hydroxy-3-methyl-2-oxopentanoate <=> (R)-2,3-Dihydroxy-3-methylpentanoate. (R)-2,3-Dihydroxy-3-methylpentanoate + NADP+ <=> (R)-3-Hydroxy-3-methyl-2-oxopentanoate + NADPH + H+ (R05068, EC 1.1.1.86). Catalysed by ketol-acid reductoisomerase: Mrad2831_5327.
(9) (R)-2,3-Dihydroxy-3-methylpentanoate <=> (S)-3-Methyl-2-oxopentanoic acid. (R)-2,3-Dihydroxy-3-methylpentanoate <=> (S)-3-Methyl-2-oxopentanoic acid + H2O (R05070, EC 4.2.1.9). Catalysed by dihydroxy-acid dehydratase: Mrad2831_2848, Mrad2831_2924.
(10) (S)-3-Methyl-2-oxopentanoic acid <=> L-Isoleucine. L-Isoleucine + 2-Oxoglutarate <=> (S)-3-Methyl-2-oxopentanoic acid + L-Glutamate (R02199, EC 2.6.1.42). Catalysed by branched-chain amino acid aminotransferase: Mrad2831_1636, Mrad2831_5588.

Histidine biosynthesis, PRPP => histidine (module M00026, complete in this genome)
(1) 5-Phospho-alpha-D-ribose 1-diphosphate <=> 1-(5-Phospho-D-ribosyl)-ATP. 1-(5-Phospho-D-ribosyl)-ATP + Diphosphate <=> ATP + 5-Phospho-alpha-D-ribose 1-diphosphate (R01071, EC 2.4.2.17). Catalysed by ATP phosphoribosyltransferase: Mrad2831_4293; ATP phosphoribosyltransferase regulatory subunit: Mrad2831_4292.
(2) 1-(5-Phospho-D-ribosyl)-ATP <=> Phosphoribosyl-AMP. 1-(5-Phospho-D-ribosyl)-ATP + H2O <=> Phosphoribosyl-AMP + Diphosphate (R04035, EC 3.6.1.31). Catalysed by phosphoribosyl-ATP pyrophosphohydrolase: Mrad2831_1011.
(3) Phosphoribosyl-AMP <=> 5-(5-Phospho-D-ribosylaminoformimino)-1-(5-phosphoribosyl)-imidazole-4-carboxamide. Phosphoribosyl-AMP + H2O <=> 5-(5-Phospho-D-ribosylaminoformimino)-1-(5-phosphoribosyl)-imidazole-4-carboxamide (R04037, EC 3.5.4.19). Catalysed by phosphoribosyl-AMP cyclohydrolase: Mrad2831_4638.
(4) 5-(5-Phospho-D-ribosylaminoformimino)-1-(5-phosphoribosyl)-imidazole-4-carboxamide <=> N-(5'-Phospho-D-1'-ribulosylformimino)-5-amino-1-(5''-phospho-D-ribosyl)-4-imidazolecarboxamide (R04640, EC 5.3.1.16). Catalysed by phosphoribosylformimino-5-aminoimidazole carboxamide ribotide isomerase: Mrad2831_0470; phosphoribosyl isomerase A: Mrad2831_0964.
(5) N-(5'-Phospho-D-1'-ribulosylformimino)-5-amino-1-(5''-phospho-D-ribosyl)-4-imidazolecarboxamide <=> D-erythro-1-(Imidazol-4-yl)glycerol 3-phosphate. N-(5'-Phospho-D-1'-ribulosylformimino)-5-amino-1-(5''-phospho-D-ribosyl)-4-imidazolecarboxamide + L-Glutamine <=> D-erythro-1-(Imidazol-4-yl)glycerol 3-phosphate + 1-(5'-Phosphoribosyl)-5-amino-4-imidazolecarboxamide + L-Glutamate (R04558, EC 4.3.2.10). Catalysed by imidazole glycerol-phosphate synthase subunit HisF: Mrad2831_0471; imidazole glycerol-phosphate synthase subunit HisH: Mrad2831_0469.
(6) D-erythro-1-(Imidazol-4-yl)glycerol 3-phosphate <=> 3-(Imidazol-4-yl)-2-oxopropyl phosphate. D-erythro-1-(Imidazol-4-yl)glycerol 3-phosphate <=> 3-(Imidazol-4-yl)-2-oxopropyl phosphate + H2O (R03457, EC 4.2.1.19). Catalysed by imidazoleglycerol-phosphate dehydratase: Mrad2831_0467.
(7) 3-(Imidazol-4-yl)-2-oxopropyl phosphate <=> L-Histidinol phosphate. L-Histidinol phosphate + 2-Oxoglutarate <=> 3-(Imidazol-4-yl)-2-oxopropyl phosphate + L-Glutamate (R03243, EC 2.6.1.9). Catalysed by histidinol-phosphate aminotransferase: Mrad2831_1875.
(8) L-Histidinol phosphate <=> L-Histidinol. L-Histidinol phosphate + H2O <=> L-Histidinol + Orthophosphate (R03013, EC 3.1.3.15). Catalysed by histidinol-phosphatase: Mrad2831_2139.
(9) L-Histidinol <=> L-Histidinal. L-Histidinol + NAD+ <=> L-Histidinal + NADH + H+ (R03012, EC 1.1.1.23). Catalysed by histidinol dehydrogenase: Mrad2831_3512.
(10) L-Histidinal <=> L-Histidine. L-Histidinal + H2O + NAD+ <=> L-Histidine + NADH + H+ (R01163, EC 1.1.1.23). Catalysed by histidinol dehydrogenase: Mrad2831_3512.

Tryptophan biosynthesis, chorismate => tryptophan (module M00023, complete in this genome)
(1) Chorismate <=> Anthranilate. Chorismate + Ammonia <=> Anthranilate + Pyruvate + H2O (R00985, EC 4.1.3.27). Catalysed by anthranilate synthase component I: Mrad2831_3102; anthranilate synthase component II: Mrad2831_3101. Alternatively: Chorismate + L-Glutamine <=> Anthranilate + Pyruvate + L-Glutamate (R00986, EC 4.1.3.27). Catalysed by anthranilate synthase component I: Mrad2831_3102; anthranilate synthase component II: Mrad2831_3101.
(2) Anthranilate <=> N-(5-Phospho-D-ribosyl)anthranilate. N-(5-Phospho-D-ribosyl)anthranilate + Diphosphate <=> Anthranilate + 5-Phospho-alpha-D-ribose 1-diphosphate (R01073, EC 2.4.2.18). Catalysed by anthranilate phosphoribosyltransferase: Mrad2831_3100.
(3) N-(5-Phospho-D-ribosyl)anthranilate <=> 1-(2-Carboxyphenylamino)-1-deoxy-D-ribulose 5-phosphate (R03509, EC 5.3.1.24). Catalysed by phosphoribosylanthranilate isomerase: Mrad2831_2442; phosphoribosyl isomerase A: Mrad2831_0964.
(4) 1-(2-Carboxyphenylamino)-1-deoxy-D-ribulose 5-phosphate <=> Indoleglycerol phosphate. 1-(2-Carboxyphenylamino)-1-deoxy-D-ribulose 5-phosphate <=> Indoleglycerol phosphate + CO2 + H2O (R03508, EC 4.1.1.48). Catalysed by indole-3-glycerol phosphate synthase: Mrad2831_3099.
(5) Indoleglycerol phosphate <=> L-Tryptophan. L-Serine + Indoleglycerol phosphate <=> L-Tryptophan + D-Glyceraldehyde 3-phosphate + H2O (R02722, EC 4.2.1.20). Catalysed by tryptophan synthase alpha chain: Mrad2831_3382; tryptophan synthase beta chain: Mrad2831_1872.

Threonine biosynthesis, aspartate => homoserine => threonine (module M00018, complete in this genome)
(1) L-Aspartate <=> 4-Phospho-L-aspartate. ATP + L-Aspartate <=> ADP + 4-Phospho-L-aspartate (R00480, EC 2.7.2.4). Catalysed by aspartate kinase: Mrad2831_0135.
(2) 4-Phospho-L-aspartate <=> L-Aspartate 4-semialdehyde. L-Aspartate 4-semialdehyde + Orthophosphate + NADP+ <=> 4-Phospho-L-aspartate + NADPH + H+ (R02291, EC 1.2.1.11). Catalysed by aspartate-semialdehyde dehydrogenase: Mrad2831_0122.
(3) L-Aspartate 4-semialdehyde <=> L-Homoserine. L-Homoserine + NAD+ <=> L-Aspartate 4-semialdehyde + NADH + H+ (R01773, EC 1.1.1.3). Catalysed by homoserine dehydrogenase: Mrad2831_2919. Alternatively: L-Homoserine + NADP+ <=> L-Aspartate 4-semialdehyde + NADPH + H+ (R01775, EC 1.1.1.3). Catalysed by homoserine dehydrogenase: Mrad2831_2919.
(4) L-Homoserine <=> O-Phospho-L-homoserine. ATP + L-Homoserine <=> ADP + O-Phospho-L-homoserine (R01771, EC 2.7.1.39). Catalysed by homoserine kinase type II: Mrad2831_4313.
(5) O-Phospho-L-homoserine <=> L-Threonine. O-Phospho-L-homoserine + H2O <=> L-Threonine + Orthophosphate (R01466, EC 4.2.3.1). Catalysed by threonine synthase: Mrad2831_1541, Mrad2831_1588.

Lycopene biosynthesis, geranylgeranyl-PP => lycopene (module M00097, complete in this genome)
(1) Geranylgeranyl diphosphate <=> Prephytoene diphosphate. 2 Geranylgeranyl diphosphate <=> Diphosphate + Prephytoene diphosphate (R02065, EC 2.5.1.32). Catalysed by 15-cis-phytoene synthase: Mrad2831_2279, Mrad2831_2842.
(2) Prephytoene diphosphate <=> 15-cis-Phytoene. Prephytoene diphosphate <=> Diphosphate + 15-cis-Phytoene (R04218, EC 2.5.1.32). Catalysed by 15-cis-phytoene synthase: Mrad2831_2279, Mrad2831_2842.
(3) 15-cis-Phytoene <=> 15,9'-dicis-Phytofluene. Reaction R09653. No gene is listed for this step.
(4) 15,9'-dicis-Phytofluene <=> 9,15,9'-tricis-zeta-Carotene. Reaction R09654. No gene is listed for this step.
(5) 9,15,9'-tricis-zeta-Carotene <=> 9,9'-dicis-zeta-Carotene. Reaction R09655. No gene is listed for this step.
(6) 9,9'-dicis-zeta-Carotene <=> 7,9,9'-tricis-Neurosporene. Reaction R09656. No gene is listed for this step.
(7) 7,9,9'-tricis-Neurosporene <=> 7,9,7',9'-tetracis-Lycopene. Reaction R09658. No gene is listed for this step.
(8) 7,9,7',9'-tetracis-Lycopene <=> Lycopene. Reaction R07512. No gene is listed for this step.
(9) From the product of step 2: 15-cis-Phytoene <=> all-trans-Phytofluene. 15-cis-Phytoene + Acceptor <=> all-trans-Phytofluene + Reduced acceptor (R09692, EC 1.3.99.28, 1.3.99.29, 1.3.99.31). Catalysed by phytoene desaturase: Mrad2831_2843, Mrad2831_5038.
(10) all-trans-Phytofluene <=> all-trans-zeta-Carotene. all-trans-Phytofluene + Acceptor <=> all-trans-zeta-Carotene + Reduced acceptor (R04787, EC 1.3.99.28, 1.3.99.29, 1.3.99.31). Catalysed by phytoene desaturase: Mrad2831_2843, Mrad2831_5038.
(11) all-trans-zeta-Carotene <=> all-trans-Neurosporene. all-trans-zeta-Carotene + Reduced acceptor + Oxygen <=> all-trans-Neurosporene + 2 H2O + Acceptor (R04798, EC 1.3.99.26, 1.3.99.28, 1.3.99.31). Catalysed by phytoene desaturase: Mrad2831_2843, Mrad2831_5038.
(12) all-trans-Neurosporene <=> Lycopene. all-trans-Neurosporene + Reduced acceptor + Oxygen <=> Lycopene + Acceptor + 2 H2O (R04800, EC 1.3.99.26, 1.3.99.31). Catalysed by phytoene desaturase: Mrad2831_2843, Mrad2831_5038.

Spirilloxanthin biosynthesis, bacteria, lycopene => spirilloxanthin (module M01039, complete in this genome)
(1) Lycopene <=> 1-Hydroxy-1,2-dihydrolycopene. Lycopene + H2O <=> 1-Hydroxy-1,2-dihydrolycopene (R07519, EC 4.2.1.131). Catalysed by carotenoid 1,2-hydratase: Mrad2831_2823.
(2) 1-Hydroxy-1,2-dihydrolycopene <=> 3,4-Dehydrorhodopin. 1-Hydroxy-1,2-dihydrolycopene + Acceptor <=> 3,4-Dehydrorhodopin + Reduced acceptor (R07520, EC 1.3.99.27). Catalysed by 1-hydroxycarotenoid 3,4-desaturase: Mrad2831_2822.
(3) 3,4-Dehydrorhodopin <=> Anhydrorhodovibrin. 3,4-Dehydrorhodopin + S-Adenosyl-L-methionine <=> Anhydrorhodovibrin + S-Adenosyl-L-homocysteine (R07521, EC 2.1.1.210). Catalysed by demethylspheroidene O-methyltransferase: Mrad2831_2820.
(4) Anhydrorhodovibrin <=> Rhodovibrin. Anhydrorhodovibrin + H2O <=> Rhodovibrin (R07522, EC 4.2.1.131). Catalysed by carotenoid 1,2-hydratase: Mrad2831_2823.
(5) Rhodovibrin <=> Hydroxyspirilloxanthin (R07523, EC 1.3.99.27). Catalysed by 1-hydroxycarotenoid 3,4-desaturase: Mrad2831_2822.
(6) Hydroxyspirilloxanthin <=> Spirilloxanthin. Hydroxyspirilloxanthin + S-Adenosyl-L-methionine <=> Spirilloxanthin + S-Adenosyl-L-homocysteine (R07524, EC 2.1.1.210). Catalysed by demethylspheroidene O-methyltransferase: Mrad2831_2820.

Leucine biosynthesis, 2-oxoisovalerate => 2-oxoisocaproate (module M00432, complete in this genome)
(1) 3-Methyl-2-oxobutanoic acid + Acetyl-CoA <=> alpha-Isopropylmalate. alpha-Isopropylmalate + CoA <=> Acetyl-CoA + 3-Methyl-2-oxobutanoic acid + H2O (R01213, EC 2.3.3.13). Catalysed by 2-isopropylmalate synthase: Mrad2831_2666.
(2) alpha-Isopropylmalate <=> (2R,3S)-3-Isopropylmalate. alpha-Isopropylmalate <=> 2-Isopropylmaleate + H2O (R03968, EC 4.2.1.33). Catalysed by 3-isopropylmalate/(R)-2-methylmalate dehydratase large subunit: Mrad2831_0764; 3-isopropylmalate/(R)-2-methylmalate dehydratase small subunit: Mrad2831_0963. Then: (2R,3S)-3-Isopropylmalate <=> 2-Isopropylmaleate + H2O (R04001, EC 4.2.1.33). Catalysed by 3-isopropylmalate/(R)-2-methylmalate dehydratase large subunit: Mrad2831_0764; 3-isopropylmalate/(R)-2-methylmalate dehydratase small subunit: Mrad2831_0963.
(3) (2R,3S)-3-Isopropylmalate => 4-Methyl-2-oxopentanoate. (2R,3S)-3-Isopropylmalate + NAD+ <=> (2S)-2-Isopropyl-3-oxosuccinate + NADH + H+ (R04426, EC 1.1.1.85). Catalysed by 3-isopropylmalate dehydrogenase: Mrad2831_2669. Then: 4-Methyl-2-oxopentanoate + CO2 <=> (2S)-2-Isopropyl-3-oxosuccinate (R01652). Non-enzymatic.

dTDP-L-Rha biosynthesis, Glc-1P => dTDP-L-Rha (module M00793, complete in this genome)
(1) D-Glucose 1-phosphate <=> dTDP-glucose. dTTP + D-Glucose 1-phosphate <=> Diphosphate + dTDP-glucose (R02328, EC 2.7.7.24). Catalysed by glucose-1-phosphate thymidylyltransferase: Mrad2831_2377.
(2) dTDP-glucose <=> dTDP-4-oxo-6-deoxy-D-glucose. dTDP-glucose <=> dTDP-4-oxo-6-deoxy-D-glucose + H2O (R06513, EC 4.2.1.46). Catalysed by dTDP-glucose 4,6-dehydratase: Mrad2831_2379.
(3) dTDP-4-oxo-6-deoxy-D-glucose <=> dTDP-4-dehydro-beta-L-rhamnose (R06514, EC 5.1.3.13). Catalysed by dTDP-4-dehydrorhamnose 3,5-epimerase: Mrad2831_1261, Mrad2831_2380.
(4) dTDP-4-dehydro-beta-L-rhamnose <=> dTDP-L-rhamnose. dTDP-L-rhamnose + NADP+ <=> dTDP-4-dehydro-beta-L-rhamnose + NADPH + H+ (R02777, EC 1.1.1.133). Catalysed by dTDP-4-dehydrorhamnose reductase: Mrad2831_2378.

Phenylalanine biosynthesis, chorismate => phenylpyruvate => phenylalanine (module M00024, complete in this genome)
(1) Chorismate <=> Prephenate (R01715, EC 5.4.99.5). Catalysed by chorismate mutase: Mrad2831_3617.
(2) Prephenate <=> Phenylpyruvate. Prephenate <=> Phenylpyruvate + H2O + CO2 (R01373, EC 4.2.1.51). Catalysed by prephenate dehydratase: Mrad2831_3650.
(3) Phenylpyruvate <=> L-Phenylalanine. L-Phenylalanine + 2-Oxoglutarate <=> Phenylpyruvate + L-Glutamate (R00694, EC 2.6.1.1, 2.6.1.57, 2.6.1.9). Catalysed by aspartate aminotransferase: Mrad2831_1791; histidinol-phosphate aminotransferase: Mrad2831_1875; aromatic-amino-acid transaminase: Mrad2831_3404.

Tyrosine biosynthesis, chorismate => arogenate => tyrosine (module M00040, complete in this genome)
(1) Chorismate <=> Prephenate. Reaction R01715 (Mrad2831_3617), as in step 1 of module M00024.
(2) Prephenate <=> L-Arogenate. Oxaloacetate + L-Arogenate <=> L-Aspartate + Prephenate (R01731, EC 2.6.1.57). Catalysed by aromatic-amino-acid transaminase: Mrad2831_3404.
(3) L-Arogenate <=> L-Tyrosine. L-Arogenate + NAD+ <=> L-Tyrosine + CO2 + NADH + H+ (R00732, EC 1.3.1.43). Catalysed by cyclohexadieny/prephenate dehydrogenase: Mrad2831_1874.

Cysteine biosynthesis, serine => cysteine (module M00021, complete in this genome)
(1) L-Serine <=> O-Acetyl-L-serine. L-Serine + Acetyl-CoA <=> O-Acetyl-L-serine + CoA (R00586, EC 2.3.1.30). Catalysed by serine O-acetyltransferase: Mrad2831_1429, Mrad2831_3774, Mrad2831_5477, Mrad2831_5478.
(2) O-Acetyl-L-serine + Hydrogen sulfide <=> L-Cysteine. O-Acetyl-L-serine + Hydrogen sulfide <=> L-Cysteine + Acetate (R00897, EC 2.5.1.47). Catalysed by cysteine synthase: Mrad2831_1100, Mrad2831_3363, Mrad2831_4017.

Heme biosynthesis, plants and bacteria, glutamate => heme (module M00121, partly present)
(1) L-Glutamate <=> L-Glutamyl-tRNA(Glu). tRNA(Glu) + L-Glutamate + ATP <=> L-Glutamyl-tRNA(Glu) + Diphosphate + AMP (R05578, EC 6.1.1.17). Catalysed by glutamyl-tRNA synthetase: Mrad2831_2022, Mrad2831_5563.
(2) L-Glutamyl-tRNA(Glu) <=> (S)-4-Amino-5-oxopentanoate. Reaction R04109. No gene is listed for this step.
(3) (S)-4-Amino-5-oxopentanoate <=> 5-Aminolevulinate. 5-Aminolevulinate <=> (S)-4-Amino-5-oxopentanoate (R02272, EC 5.4.3.8). Catalysed by glutamate-1-semialdehyde 2,1-aminomutase: Mrad2831_0343.
(4) 5-Aminolevulinate <=> Porphobilinogen. 2 5-Aminolevulinate <=> Porphobilinogen + 2 H2O (R00036, EC 4.2.1.24). Catalysed by porphobilinogen synthase: Mrad2831_5631.
(5) Porphobilinogen <=> Hydroxymethylbilane. 4 Porphobilinogen + H2O <=> Hydroxymethylbilane + 4 Ammonia (R00084, EC 2.5.1.61). Catalysed by hydroxymethylbilane synthase: Mrad2831_2839.
(6) Hydroxymethylbilane <=> Uroporphyrinogen III. Hydroxymethylbilane <=> Uroporphyrinogen III + H2O (R03165, EC 4.2.1.75). Catalysed by uroporphyrinogen-III synthase: Mrad2831_2070.
(7) Uroporphyrinogen III <=> Coproporphyrinogen III. Uroporphyrinogen III <=> Coproporphyrinogen III + 4 CO2 (R03197, EC 4.1.1.37). Catalysed by uroporphyrinogen decarboxylase: Mrad2831_4298.
(8) Coproporphyrinogen III <=> Protoporphyrinogen IX. Coproporphyrinogen III + Oxygen <=> Protoporphyrinogen IX + 2 CO2 + 2 H2O (R03220, EC 1.3.3.3). Catalysed by coproporphyrinogen III oxidase: Mrad2831_4671. Alternatively: Coproporphyrinogen III + 2 S-Adenosyl-L-methionine <=> Protoporphyrinogen IX + 2 CO2 + 2 L-Methionine + 2 5'-Deoxyadenosine (R06895, EC 1.3.98.3). Catalysed by oxygen-independent coproporphyrinogen III oxidase: Mrad2831_3273.
(9) Protoporphyrinogen IX => Protoporphyrin. Protoporphyrinogen IX + 3 Acceptor <=> Protoporphyrin + 3 Reduced acceptor (R12605, EC 1.3.99.-). Catalysed by protoporphyrinogen IX oxidase: Mrad2831_4297.
(10) Protoporphyrin <=> Heme. Protoporphyrin + Fe2+ <=> Heme + 2 H+ (R00310, EC 4.98.1.1). Catalysed by protoporphyrin/coproporphyrin ferrochelatase: Mrad2831_0734.

Riboflavin biosynthesis, plants and bacteria, GTP => riboflavin/FMN/FAD (module M00125, partly present)
(1) GTP <=> 2,5-Diamino-6-(5-phospho-D-ribosylamino)pyrimidin-4(3H)-one. GTP + 4 H2O <=> Formate + 2,5-Diamino-6-(5-phospho-D-ribosylamino)pyrimidin-4(3H)-one + 2 Orthophosphate (R00425, EC 3.5.4.25). Catalysed by 3,4-dihydroxy 2-butanone 4-phosphate synthase / GTP cyclohydrolase II: Mrad2831_2755.
(2) 2,5-Diamino-6-(5-phospho-D-ribosylamino)pyrimidin-4(3H)-one <=> 5-Amino-6-(5'-phosphoribosylamino)uracil. 2,5-Diamino-6-(5-phospho-D-ribosylamino)pyrimidin-4(3H)-one + H2O <=> 5-Amino-6-(5'-phosphoribosylamino)uracil + Ammonia (R03459, EC 3.5.4.26). Catalysed by diaminohydroxyphosphoribosylaminopyrimidine deaminase / 5-amino-6-(5-phosphoribosylamino)uracil reductase: Mrad2831_3958.
(3) 5-Amino-6-(5'-phosphoribosylamino)uracil <=> 5-Amino-6-(5'-phospho-D-ribitylamino)uracil. 5-Amino-6-(5'-phospho-D-ribitylamino)uracil + NADP+ <=> 5-Amino-6-(5'-phosphoribosylamino)uracil + NADPH + H+ (R03458, EC 1.1.1.193). Catalysed by diaminohydroxyphosphoribosylaminopyrimidine deaminase / 5-amino-6-(5-phosphoribosylamino)uracil reductase: Mrad2831_3958.
(4) 5-Amino-6-(5'-phospho-D-ribitylamino)uracil <=> 5-Amino-6-(1-D-ribitylamino)uracil. Reaction R07280. No gene is listed for this step.
(5) New starting compound: D-Ribulose 5-phosphate <=> L-3,4-Dihydroxybutan-2-one 4-phosphate. D-Ribulose 5-phosphate <=> L-3,4-Dihydroxybutan-2-one 4-phosphate + Formate (R07281, EC 4.1.99.12). Catalysed by 3,4-dihydroxy 2-butanone 4-phosphate synthase / GTP cyclohydrolase II: Mrad2831_2755.
(6) 5-Amino-6-(1-D-ribitylamino)uracil + L-3,4-Dihydroxybutan-2-one 4-phosphate <=> 6,7-Dimethyl-8-(D-ribityl)lumazine. 5-Amino-6-(1-D-ribitylamino)uracil + L-3,4-Dihydroxybutan-2-one 4-phosphate <=> 6,7-Dimethyl-8-(D-ribityl)lumazine + 2 H2O + Orthophosphate (R04457, EC 2.5.1.78). Catalysed by 6,7-dimethyl-8-ribityllumazine synthase: Mrad2831_3980.
(7) 6,7-Dimethyl-8-(D-ribityl)lumazine <=> Riboflavin. 2 6,7-Dimethyl-8-(D-ribityl)lumazine <=> Riboflavin + 5-Amino-6-(1-D-ribitylamino)uracil (R00066, EC 2.5.1.9). Catalysed by riboflavin synthase: Mrad2831_3959.
(8) Riboflavin <=> FMN. ATP + Riboflavin <=> ADP + FMN (R00549, EC 2.7.1.26). Catalysed by riboflavin kinase / FMN adenylyltransferase: Mrad2831_0886.
(9) FMN <=> FAD. ATP + FMN <=> Diphosphate + FAD (R00161, EC 2.7.7.2). Catalysed by riboflavin kinase / FMN adenylyltransferase: Mrad2831_0886.

C5 isoprenoid biosynthesis, non-mevalonate pathway (module M00096, partly present)
(1) D-Glyceraldehyde 3-phosphate + Pyruvate <=> 1-Deoxy-D-xylulose 5-phosphate. Pyruvate + D-Glyceraldehyde 3-phosphate <=> 1-Deoxy-D-xylulose 5-phosphate + CO2 (R05636, EC 2.2.1.7). Catalysed by 1-deoxy-D-xylulose-5-phosphate synthase: Mrad2831_3459, Mrad2831_3992.
(2) 1-Deoxy-D-xylulose 5-phosphate <=> 2-C-Methyl-D-erythritol 4-phosphate. 2-C-Methyl-D-erythritol 4-phosphate + NADP+ <=> 1-Deoxy-D-xylulose 5-phosphate + NADPH + H+ (R05688, EC 1.1.1.267). Catalysed by 1-deoxy-D-xylulose-5-phosphate reductoisomerase: Mrad2831_3444.
(3) 2-C-Methyl-D-erythritol 4-phosphate <=> 4-(Cytidine 5'-diphospho)-2-C-methyl-D-erythritol. 2-C-Methyl-D-erythritol 4-phosphate + CTP <=> 4-(Cytidine 5'-diphospho)-2-C-methyl-D-erythritol + Diphosphate (R05633, EC 2.7.7.60). Catalysed by 2-C-methyl-D-erythritol 4-phosphate cytidylyltransferase / 2-C-methyl-D-erythritol 2,4-cyclodiphosphate synthase: Mrad2831_2171.
(4) 4-(Cytidine 5'-diphospho)-2-C-methyl-D-erythritol <=> 2-Phospho-4-(cytidine 5'-diphospho)-2-C-methyl-D-erythritol. 4-(Cytidine 5'-diphospho)-2-C-methyl-D-erythritol + ATP <=> 2-Phospho-4-(cytidine 5'-diphospho)-2-C-methyl-D-erythritol + ADP (R05634, EC 2.7.1.148). Catalysed by 4-diphosphocytidyl-2-C-methyl-D-erythritol kinase: Mrad2831_5351.
(5) 2-Phospho-4-(cytidine 5'-diphospho)-2-C-methyl-D-erythritol <=> 2-C-Methyl-D-erythritol 2,4-cyclodiphosphate. 2-Phospho-4-(cytidine 5'-diphospho)-2-C-methyl-D-erythritol <=> 2-C-Methyl-D-erythritol 2,4-cyclodiphosphate + CMP (R05637, EC 4.6.1.12). Catalysed by 2-C-methyl-D-erythritol 4-phosphate cytidylyltransferase / 2-C-methyl-D-erythritol 2,4-cyclodiphosphate synthase: Mrad2831_2171.
(6) 2-C-Methyl-D-erythritol 2,4-cyclodiphosphate <=> 1-Hydroxy-2-methyl-2-butenyl 4-diphosphate. 2-C-Methyl-D-erythritol 2,4-cyclodiphosphate + 2 Reduced ferredoxin <=> 1-Hydroxy-2-methyl-2-butenyl 4-diphosphate + H2O + 2 Oxidized ferredoxin (R08689, EC 1.17.7.1). Catalysed by (E)-4-hydroxy-3-methylbut-2-enyl-diphosphate synthase: Mrad2831_3931. Alternatively: 1-Hydroxy-2-methyl-2-butenyl 4-diphosphate + H2O + Oxidized flavodoxin <=> 2-C-Methyl-D-erythritol 2,4-cyclodiphosphate + Reduced flavodoxin (R10859, EC 1.17.7.3). Catalysed by (E)-4-hydroxy-3-methylbut-2-enyl-diphosphate synthase: Mrad2831_3931.
(7) 1-Hydroxy-2-methyl-2-butenyl 4-diphosphate <=> Isopentenyl diphosphate. 1-Hydroxy-2-methyl-2-butenyl 4-diphosphate + 2 Reduced ferredoxin + 2 H+ <=> Isopentenyl diphosphate + 2 Oxidized ferredoxin + H2O (R05884, EC 1.17.7.4). Catalysed by 4-hydroxy-3-methylbut-2-en-1-yl diphosphate reductase: Mrad2831_4312.
(8) Isopentenyl diphosphate <=> Dimethylallyl diphosphate. Reaction R01123. No gene is listed for this step.

Lysine biosynthesis, DAP aminotransferase pathway, aspartate => lysine (module M00527, partly present)
(1) L-Aspartate <=> 4-Phospho-L-aspartate. Reaction R00480 (Mrad2831_0135), as in step 1 of module M00018.
(2) 4-Phospho-L-aspartate <=> L-Aspartate 4-semialdehyde. Reaction R02291 (Mrad2831_0122), as in step 2 of module M00018.
(3) L-Aspartate 4-semialdehyde <=> (2S,4S)-4-Hydroxy-2,3,4,5-tetrahydrodipicolinate. L-Aspartate 4-semialdehyde + Pyruvate <=> (2S,4S)-4-Hydroxy-2,3,4,5-tetrahydrodipicolinate + H2O (R10147, EC 4.3.3.7). Catalysed by 4-hydroxy-tetrahydrodipicolinate synthase: Mrad2831_1020, Mrad2831_1528, Mrad2831_1890.
(4) (2S,4S)-4-Hydroxy-2,3,4,5-tetrahydrodipicolinate <=> 2,3,4,5-Tetrahydrodipicolinate. 2,3,4,5-Tetrahydrodipicolinate + NAD+ + H2O <=> (2S,4S)-4-Hydroxy-2,3,4,5-tetrahydrodipicolinate + NADH + H+ (R04198, EC 1.17.1.8). Catalysed by 4-hydroxy-tetrahydrodipicolinate reductase: Mrad2831_0114. Alternatively: 2,3,4,5-Tetrahydrodipicolinate + NADP+ + H2O <=> (2S,4S)-4-Hydroxy-2,3,4,5-tetrahydrodipicolinate + NADPH + H+ (R04199, EC 1.17.1.8). Catalysed by 4-hydroxy-tetrahydrodipicolinate reductase: Mrad2831_0114.
(5) 2,3,4,5-Tetrahydrodipicolinate <=> LL-2,6-Diaminoheptanedioate. Reaction R07613. No gene is listed for this step.
(6) LL-2,6-Diaminoheptanedioate <=> meso-2,6-Diaminoheptanedioate (R02735, EC 5.1.1.7). Catalysed by diaminopimelate epimerase: Mrad2831_5335.
(7) meso-2,6-Diaminoheptanedioate <=> L-Lysine. meso-2,6-Diaminoheptanedioate <=> L-Lysine + CO2 (R00451, EC 4.1.1.20). Catalysed by diaminopimelate decarboxylase: Mrad2831_4044.

Siroheme biosynthesis, glutamyl-tRNA => siroheme (module M00846, partly present)
(1) L-Glutamyl-tRNA(Glu) <=> (S)-4-Amino-5-oxopentanoate. Reaction R04109. No gene is listed for this step.
(2) (S)-4-Amino-5-oxopentanoate <=> 5-Aminolevulinate. Reaction R02272 (Mrad2831_0343), as in step 3 of module M00121.
(3) 5-Aminolevulinate <=> Porphobilinogen. Reaction R00036 (Mrad2831_5631), as in step 4 of module M00121.
(4) Porphobilinogen <=> Hydroxymethylbilane. Reaction R00084 (Mrad2831_2839), as in step 5 of module M00121.
(5) Hydroxymethylbilane <=> Uroporphyrinogen III. Reaction R03165 (Mrad2831_2070), as in step 6 of module M00121.
(6) Uroporphyrinogen III <=> Precorrin 2. 2 S-Adenosyl-L-methionine + Uroporphyrinogen III <=> 2 S-Adenosyl-L-homocysteine + Precorrin 2 (R03194, EC 2.1.1.107). Catalysed by uroporphyrin-III C-methyltransferase / precorrin-2 dehydrogenase / sirohydrochlorin ferrochelatase: Mrad2831_2296.
(7) Precorrin 2 <=> Sirohydrochlorin. Precorrin 2 + NAD+ <=> Sirohydrochlorin + NADH + H+ (R03947, EC 1.3.1.76). Catalysed by uroporphyrin-III C-methyltransferase / precorrin-2 dehydrogenase / sirohydrochlorin ferrochelatase: Mrad2831_2296.
(8) Sirohydrochlorin <=> Siroheme. Siroheme + 2 H+ <=> Fe2+ + Sirohydrochlorin (R02864, EC 4.99.1.4). Catalysed by uroporphyrin-III C-methyltransferase / precorrin-2 dehydrogenase / sirohydrochlorin ferrochelatase: Mrad2831_2296.

Shikimate pathway, phosphoenolpyruvate + erythrose-4P => chorismate (module M00022, partly present)
(1) Phosphoenolpyruvate + D-Erythrose 4-phosphate <=> 2-Dehydro-3-deoxy-D-arabino-heptonate 7-phosphate. Phosphoenolpyruvate + D-Erythrose 4-phosphate + H2O <=> 2-Dehydro-3-deoxy-D-arabino-heptonate 7-phosphate + Orthophosphate (R01826, EC 2.5.1.54). Catalysed by 3-deoxy-7-phosphoheptulonate synthase: Mrad2831_2694.
(2) 2-Dehydro-3-deoxy-D-arabino-heptonate 7-phosphate <=> 3-Dehydroquinate. Reaction R03083. No gene is listed for this step.
(3) 3-Dehydroquinate <=> 3-Dehydroshikimate. 3-Dehydroquinate <=> 3-Dehydroshikimate + H2O (R03084, EC 4.2.1.10). Catalysed by 3-dehydroquinate dehydratase II: Mrad2831_3224, Mrad2831_5319.
(4) 3-Dehydroshikimate <=> Shikimate. Shikimate + NADP+ <=> 3-Dehydroshikimate + NADPH + H+ (R02413, EC 1.1.1.25). Catalysed by shikimate dehydrogenase: Mrad2831_4285.
(5) Shikimate <=> Shikimate 3-phosphate. ATP + Shikimate <=> ADP + Shikimate 3-phosphate (R02412, EC 2.7.1.71). Catalysed by shikimate kinase: Mrad2831_0679.
(6) Shikimate 3-phosphate <=> 5-O-(1-Carboxyvinyl)-3-phosphoshikimate. Phosphoenolpyruvate + Shikimate 3-phosphate <=> Orthophosphate + 5-O-(1-Carboxyvinyl)-3-phosphoshikimate (R03460, EC 2.5.1.19). Catalysed by 3-phosphoshikimate 1-carboxyvinyltransferase: Mrad2831_5616.
(7) 5-O-(1-Carboxyvinyl)-3-phosphoshikimate <=> Chorismate. 5-O-(1-Carboxyvinyl)-3-phosphoshikimate <=> Chorismate + Orthophosphate (R01714, EC 4.2.3.5). Catalysed by chorismate synthase: Mrad2831_2757.

Ubiquinone biosynthesis, prokaryotes, chorismate (+ polyprenyl-PP) => ubiquinol (module M00117, partly present)
(1) Chorismate <=> 4-Hydroxybenzoate. Reaction R01302. No gene is listed for this step.
(2) 4-Hydroxybenzoate + all-trans-Polyprenyl diphosphate <=> 4-Hydroxy-3-polyprenylbenzoate. all-trans-Polyprenyl diphosphate + 4-Hydroxybenzoate <=> 4-Hydroxy-3-polyprenylbenzoate + Diphosphate (R05000, EC 2.5.1.39). Catalysed by 4-hydroxybenzoate polyprenyltransferase: Mrad2831_5382.
(3) 4-Hydroxy-3-polyprenylbenzoate <=> 2-Polyprenylphenol. 2-Polyprenylphenol + CO2 <=> 4-Hydroxy-3-polyprenylbenzoate (R04985, EC 4.1.1.98). Catalysed by flavin prenyltransferase: Mrad2831_4730.
(4) 2-Polyprenylphenol <=> 2-Polyprenyl-6-hydroxyphenol. Reaction R08768. No gene is listed for this step.
(5) 2-Polyprenyl-6-hydroxyphenol <=> 2-Polyprenyl-6-methoxyphenol. 2-Polyprenyl-6-hydroxyphenol + S-Adenosyl-L-methionine <=> 2-Polyprenyl-6-methoxyphenol + S-Adenosyl-L-homocysteine (R08769, EC 2.1.1.222). Catalysed by 2-polyprenyl-6-hydroxyphenyl methylase / 3-demethylubiquinone-9 3-methyltransferase: Mrad2831_0134.
(6) 2-Polyprenyl-6-methoxyphenol <=> 2-Methoxy-6-all-trans-polyprenyl-1,4-benzoquinol. 2-Polyprenyl-6-methoxyphenol + Oxygen <=> 2-Methoxy-6-all-trans-polyprenyl-1,4-benzoquinol + H2O (R12658, EC 1.14.13.-). Catalysed by 2-octaprenyl-6-methoxyphenol hydroxylase: Mrad2831_1660, Mrad2831_3629.
(7) 2-Methoxy-6-all-trans-polyprenyl-1,4-benzoquinol <=> 5-Methoxy-2-methyl-3-(all-trans-polyprenyl)benzene-1,4-diol. S-Adenosyl-L-methionine + 2-Methoxy-6-all-trans-polyprenyl-1,4-benzoquinol <=> S-Adenosyl-L-homocysteine + 5-Methoxy-2-methyl-3-(all-trans-polyprenyl)benzene-1,4-diol (R09737, EC 2.1.1.201). Catalysed by demethylmenaquinone methyltransferase / 2-methoxy-6-polyprenyl-1,4-benzoquinol methylase: Mrad2831_2670.
(8) 5-Methoxy-2-methyl-3-(all-trans-polyprenyl)benzene-1,4-diol <=> 3-Demethylubiquinol. Reaction R12067. No gene is listed for this step.
(9) 3-Demethylubiquinol <=> Ubiquinol. S-Adenosyl-L-methionine + 3-Demethylubiquinol <=> S-Adenosyl-L-homocysteine + Ubiquinol (R12657, EC 2.1.1.64). Catalysed by 2-polyprenyl-6-hydroxyphenyl methylase / 3-demethylubiquinone-9 3-methyltransferase: Mrad2831_0134.

Glyoxylate cycle (module M00012, partly present)
(1) Acetyl-CoA + Oxaloacetate <=> Citrate. Citrate + CoA <=> Acetyl-CoA + H2O + Oxaloacetate (R00351, EC 2.3.3.1). Catalysed by citrate synthase: Mrad2831_2023, Mrad2831_4867.
(2) Citrate <=> cis-Aconitate. Citrate <=> cis-Aconitate + H2O (R01325, EC 4.2.1.3). Catalysed by aconitate hydratase A / 2-methylisocitrate dehydratase: Mrad2831_3580.
(3) cis-Aconitate <=> Isocitrate. Isocitrate <=> cis-Aconitate + H2O (R01900, EC 4.2.1.3). Catalysed by aconitate hydratase A / 2-methylisocitrate dehydratase: Mrad2831_3580.
(4) Isocitrate <=> Glyoxylate. Reaction R00479. No gene is listed for this step.
(5) Acetyl-CoA + Glyoxylate <=> (S)-Malate. (S)-Malate + CoA <=> Acetyl-CoA + H2O + Glyoxylate (R00472, EC 2.3.3.9). Catalysed by malate synthase: Mrad2831_1717.
(6) (S)-Malate <=> Oxaloacetate. (S)-Malate + NAD+ <=> Oxaloacetate + NADH + H+ (R00342, EC 1.1.1.37). Catalysed by malate dehydrogenase: Mrad2831_0919.
